Pathway: Base excision repair - Rickettsia conorii subsp. heilongjiangensis
KEGG pathway rhe03410
Organism: Rickettsia conorii subsp. heilongjiangensis (Prokaryotes > Bacteria > Alphaproteobacteria > Rickettsia)
The steps and any description are KEGG's general ones. This genome's genes are matched to them by orthology.
Only part of this genome's gene assignments is listed here.
Class: Genetic Information Processing > Replication and repair

Base excision repair (BER) is the predominant DNA damage repair pathway for the processing of small base lesions, derived from oxidation and alkylation damages. BER is normally defined as DNA repair initiated by lesion-specific DNA glycosylases and completed by either of the two sub-pathways: short-patch BER where only one nucleotide is replaced and long-patch BER where 2-13 nucleotides are replaced. Each sub-pathway of BER relies on the formation of protein complexes that assemble at the site of the DNA lesion and facilitate repair in a coordinated fashion. This process of complex formation appears to provide an increase in specificity and efficiency to the BER pathway, thereby facilitating the maintenance of genome integrity by preventing the accumulation of highly toxic repair intermediates.

## Genes
* Rh054_01965: exodeoxyribonuclease III [K01142; EC 3.1.11.2]
* Rh054_05665: exodeoxyribonuclease III [K01142; EC 3.1.11.2]
* ligA (Rh054_06060): NAD-dependent DNA ligase LigA [K01972; EC 6.5.1.2]
* Rh054_02760: 3-methyladenine DNA glycosylase [K03652; EC 3.2.2.21]
* Rh054_05735: formamidopyrimidine/5-formyluracil/5-hydroxymethyluracil DNA glycosylase [K10563; EC 3.2.2.23, 4.2.99.18]
* Rh054_06310: endonuclease III [K10773; EC 3.2.2.-, 4.2.99.18]
* Rh054_07110: N-terminus of bacteriophage-type DNA polymerase [K21929; EC 3.2.2.27]
